De Novo Triacylglycerol Biosynthesis TG(i-19:0/i-24:0/14:0) (SMP0110993, PW112036)

Organism: Bos taurus
Category: Metabolite Pathway / Metabolic
Propagated by homology from SMP0039811

Reactions:
1. NADH + Dihydroxyacetone phosphate + Hydrogen Ion => NAD + Glycerol 3-phosphate; enzyme: Glycerol-3-phosphate dehydrogenase [NAD(+)], cytoplasmic (GPD1)
2. Isononadecanoyl-CoA + Glycerol 3-phosphate => Coenzyme A + LPA(i-19:0/0:0); enzyme: Dihydroxyacetone phosphate acyltransferase (GNPAT)
3. Transport: LPA(i-19:0/0:0) [Mitochondrial Outer Membrane] => LPA(i-19:0/0:0) [Endoplasmic Reticulum Membrane]
4. Isotetracosanoyl-CoA + LPA(i-19:0/0:0) => Coenzyme A + PA(i-19:0/i-24:0); enzyme: 1-acyl-sn-glycerol-3-phosphate acyltransferase alpha (AGPAT1)
5. Water + PA(i-19:0/i-24:0) => DG(i-19:0/i-24:0/0:0) + Phosphate; enzyme: Lipin 1 (LPIN1)
6. DG(i-19:0/i-24:0/0:0) + Tetradecanoyl-CoA => Coenzyme A + TG(i-19:0/i-24:0/14:0); enzyme: Diacylglycerol O-acyltransferase 1 (DGAT1)

Linked pathways:
Glycolysis via Dihydroxyacetone phosphate

Proteins:
Glycerol-3-phosphate dehydrogenase [NAD(+)], cytoplasmic (GPD1, Q5EA88); Dihydroxyacetone phosphate acyltransferase (GNPAT, A4IF87); Lipin 1 (LPIN1, E1BPE8); Diacylglycerol O-acyltransferase 1 (DGAT1, Q8MK44); 1-acyl-sn-glycerol-3-phosphate acyltransferase alpha (AGPAT1, Q95JH2)

Metabolites:
Coenzyme A; DG(i-19:0/i-24:0/0:0); Dihydroxyacetone phosphate; Glycerol 3-phosphate; Hydrogen Ion; Isononadecanoyl-CoA; Isotetracosanoyl-CoA; LPA(i-19:0/0:0); NAD; NADH; PA(i-19:0/i-24:0); Phosphate; TG(i-19:0/i-24:0/14:0); Tetradecanoyl-CoA; Water

Description:
A triglyceride (TG, triacylglycerol, TAG, or triacylglyceride) is an ester derived from glycerol and three fatty acids. Triglycerides are the main constituents of body fat in humans and other animals, as well as vegetable fat. They are also present in the blood to enable the bidirectional transference of adipose fat and blood glucose from the liver, and are a major component of human skin oils (Wikipedia). De novo biosynthesis of triglycerides is also known as the phosphatidic acid pathway, and it is mainly associated with the liver and adipose tissue. All membrane-localized enzymes are coloured dark green in the image. First, dihydroxyacetone phosphate (or glycerone phosphate) from glycolysis is used by the cytosolic enzyme glycerol-3-phosphate dehydrogenase [NAD(+)] to synthesize sn-glycerol 3-phosphate. Second, the mitochondrial outer membrane enzyme glycerol-3-phosphate acyltransferase esterifies an acyl-group to the sn-1 position of sn-glycerol 3-phosphate to form 1-acyl-sn-glycerol 3-phosphate (lysophosphatidic acid or LPA). The next three steps are localized to the endoplasmic reticulum membrane. The enzyme 1-acyl-sn-glycerol-3-phosphate acyltransferase converts LPA into phosphatidic acid (1,2-diacyl-sn-glycerol 3-phosphate) by esterifying an acyl-group to the sn-2 position of the glycerol backbone. Next, magnesium-dependent phosphatidate phosphatase catalyzes the conversion of phosphatidic acid into diacylglycerol. Last, the enzyme diacylglycerol O-acyltransferase synthesizes triacylglycerol from diacylglycerol and a fatty acyl-CoA.

References:
PMID 8944226, PMID 16305752, PMID 11860120, PMID 19393038, PMID 11827942, PMID 12077321